A KEGG organism pathway
Organism: Shewanella sp. H8 (Prokaryotes > Bacteria > other Gammaproteobacteria > Shewanella)
Projected from a reference pathway through KEGG orthologs, so not all of it need apply to this organism.

[Interactions and regulation (reference wiring, genes placed by orthology)]
- ptsP activates ABIS04_08310 [ptsH] by phosphorylation.
- ABIS04_08310 [ptsH] activates the complex of crr + ABIS04_12755 [ptsG] and crr by phosphorylation.
- The complex of crr + ABIS04_12755 [ptsG] is linked to D-Glucose 6-phosphate (relation type not given).
- crr is linked to Maltose 6'-phosphate/D-Glucose 6-phosphate (relation type not given).
- crr is linked to Arbutin 6-phosphate/Salicin 6-phosphate/6-Phospho-beta-D-glucosyl-(1,4)-D-glucose (relation type not given).
- crr is linked to N-Acetylmuramic acid 6-phosphate (relation type not given).
- crr is linked to alpha,alpha'-Trehalose 6-phosphate (relation type not given).
- D-Glucose is linked to the complex of crr + ABIS04_12755 [ptsG] (relation type not given).
- Maltose/D-Glucose is linked to crr (relation type not given).
- ptsP activates ABIS04_16625 [ptsO] by phosphorylation.
- ABIS04_16625 [ptsO] activates ptsN by phosphorylation.
- Arbutin/Salicin/Cellobiose is linked to crr (relation type not given).
- Nitrogen is linked to ptsN (relation type not given).
- alpha,alpha-Trehalose is linked to crr (relation type not given).
- N-Acetylmuramate is linked to crr (relation type not given).

[Genes]
- ptsP (ABIS04_08305): (GenBank) phosphoenolpyruvate--protein phosphotransferase [K08483; EC 2.7.3.9]
- ABIS04_08310: HPr family phosphocarrier protein [K02784]
- crr (ABIS04_08300): (GenBank) PTS glucose transporter subunit IIA [K02777; EC 2.7.1.-]
- ABIS04_12755: PTS transporter subunit EIIC [K02779; EC 2.7.1.199]
- ptsP (ABIS04_04775): (GenBank) phosphoenolpyruvate--protein phosphotransferase [K08484; EC 2.7.3.9]
- ABIS04_16625: HPr family phosphocarrier protein [K08485]
- ptsN (ABIS04_16615): (GenBank) PTS IIA-like nitrogen regulatory protein PtsN [K02806; EC 2.7.1.-]

This pathway is Phosphotransferase system (PTS) - Shewanella sp. H8.
KEGG pathway sheh02060
Class: Environmental Information Processing > Membrane transport
